EMBL GEMs Prevotella dentasini JCM 15908: Methionine Metabolism
Organism: Prevotella dentasini JCM 15908
11 reactions and 3 genes.
The model file names no subsystems; reactions are grouped by the subsystem or pathway that their identifiers have in BiGG, VMH, KEGG or MetaCyc, so a group may be only a fragment of its pathway.

- S-Adenosyl-L-homocysteine + H2O <=> Adenosine + L-Homocysteine in the cytosol. Adenosylhomocysteinase (EC 3.3.1.1), no gene assigned.
- 5-Methyltetrahydrofolate + L-Homocysteine => H+ + L-Methionine + 5,6,7,8-Tetrahydrofolate in the cytosol. Methionine synthase (EC 2.1.1.13), no gene assigned.
- ATP + H2O + L-Methionine => S-Adenosyl-L-methionine + Phosphate + Diphosphate in the cytosol. Methionine adenosyltransferase (EC 2.5.1.6), encoded by WP_025001853.1.
- S-Adenosyl-L-methionine + Cytosine <=> S-Adenosyl-L-homocysteine + H+ + 5-Methylcytosine in the cytosol. Cytosine 5 methyltransferase (EC 2.1.1.37), no gene assigned.
- S-Adenosyl-L-homocysteine + H2O => Adenine + S-Ribosyl-L-homocysteine in the cytosol. S-adenosylhomocysteine nucleosidase (EC 3.2.2.9), no gene assigned.
- S-Ribosyl-L-homocysteine => 4,5-dihydroxy-2,3-pentanedione + L-Homocysteine in the cytosol. S-ribosylhomocysteine cleavage enzyme (EC 4.4.1.21), encoded by WP_025002105.1.
- 4,5-dihydroxy-2,3-pentanedione => H2O + 4-hydroxy-5-methyl-3(2H)-furanone in the cytosol. 4,5-dihydroxy-2,3-pentanedione cyclization (spontaneous), spontaneous (no gene).
- Hydrogen peroxide + L-Methionine => H2O + L-Methionine Sulfoxide in the cytosol. Methionine oxidation (spontaneous), spontaneous (no gene).
- L-Methionine Sulfoxide + Reduced thioredoxin => H2O + L-Methionine + Oxidized thioredoxin in the cytosol. L-methionine-S-oxide reductase (EC 1.8.4.14), encoded by WP_025003346.1.
- Hydrogen peroxide + L-Methionine => H2O + L-methionine-R-sulfoxide in the cytosol. Methionine oxidation 2 (spontaneous), spontaneous (no gene).
- L-methionine-R-sulfoxide + Reduced thioredoxin => H2O + L-Methionine + Oxidized thioredoxin in the cytosol. L-methionine-R-sulfoxide reductase (EC 1.8.4.14), encoded by WP_025003346.1.